Parageobacillus_toebii_MAG_03_testmultiplegenomes (TheMEMOLab/SalmonMicrobialGenomeAtlas_SMGA): Peptide metabolism
Organism: Parageobacillus toebii
18 reactions and 5 genes.

1. Hydrolysis of L-alanyl-L-aspartate
   L-alanyl-L-aspartate + H2O <-> L-alanine + L-aspartate  (cytosol)
   Genes: (Parageobacillus_toebii_MAG_03__testmultiplegenomes.RAST.CDS.6 or Parageobacillus_toebii_MAG_03__testmultiplegenomes.RAST.CDS.1307 or Parageobacillus_toebii_MAG_03__testmultiplegenomes.RAST.CDS.1418) or Parageobacillus_toebii_MAG_03__testmultiplegenomes.RAST.CDS.2268 or Parageobacillus_toebii_MAG_03__testmultiplegenomes.RAST.CDS.669

2. Hydrolysis of L-alanyl-L-glutamine
   L-alanyl-L-glutamine + H2O <-> L-alanine + L-glutamine  (cytosol)
   Genes: (Parageobacillus_toebii_MAG_03__testmultiplegenomes.RAST.CDS.1418 or Parageobacillus_toebii_MAG_03__testmultiplegenomes.RAST.CDS.1307 or Parageobacillus_toebii_MAG_03__testmultiplegenomes.RAST.CDS.6) or Parageobacillus_toebii_MAG_03__testmultiplegenomes.RAST.CDS.2268 or Parageobacillus_toebii_MAG_03__testmultiplegenomes.RAST.CDS.669

3. Hydrolysis of L-alanyl-L-glutamate
   L-alanyl-L-glutamate + H2O <-> L-alanine + L-glutamate  (cytosol)
   Genes: (Parageobacillus_toebii_MAG_03__testmultiplegenomes.RAST.CDS.1418 or Parageobacillus_toebii_MAG_03__testmultiplegenomes.RAST.CDS.6 or Parageobacillus_toebii_MAG_03__testmultiplegenomes.RAST.CDS.1307) or Parageobacillus_toebii_MAG_03__testmultiplegenomes.RAST.CDS.2268 or Parageobacillus_toebii_MAG_03__testmultiplegenomes.RAST.CDS.669

4. Hydrolysis of L-alanylglycine
   L-alanylglycine + H2O <-> L-alanine + Glycine  (cytosol)
   Genes: (Parageobacillus_toebii_MAG_03__testmultiplegenomes.RAST.CDS.1418 or Parageobacillus_toebii_MAG_03__testmultiplegenomes.RAST.CDS.6 or Parageobacillus_toebii_MAG_03__testmultiplegenomes.RAST.CDS.1307) or Parageobacillus_toebii_MAG_03__testmultiplegenomes.RAST.CDS.2268 or Parageobacillus_toebii_MAG_03__testmultiplegenomes.RAST.CDS.669

5. Hydrolysis of L-alanyl-L-histidine
   L-alanyl-L-histidine + H2O <-> L-alanine + L-histidine  (cytosol)
   Genes: (Parageobacillus_toebii_MAG_03__testmultiplegenomes.RAST.CDS.1418 or Parageobacillus_toebii_MAG_03__testmultiplegenomes.RAST.CDS.1307 or Parageobacillus_toebii_MAG_03__testmultiplegenomes.RAST.CDS.6) or Parageobacillus_toebii_MAG_03__testmultiplegenomes.RAST.CDS.2268 or Parageobacillus_toebii_MAG_03__testmultiplegenomes.RAST.CDS.669

6. Hydrolysis of L-alanyl-L-leucine
   L-alanyl-L-leucine + H2O <-> L-alanine + L-leucine  (cytosol)
   Genes: (Parageobacillus_toebii_MAG_03__testmultiplegenomes.RAST.CDS.1418 or Parageobacillus_toebii_MAG_03__testmultiplegenomes.RAST.CDS.1307 or Parageobacillus_toebii_MAG_03__testmultiplegenomes.RAST.CDS.6) or Parageobacillus_toebii_MAG_03__testmultiplegenomes.RAST.CDS.2268 or Parageobacillus_toebii_MAG_03__testmultiplegenomes.RAST.CDS.669

7. Hydrolysis of L-alanyl-L-threonine
   L-alanyl-L-threonine + H2O <-> L-alanine + L-threonine  (cytosol)
   Genes: (Parageobacillus_toebii_MAG_03__testmultiplegenomes.RAST.CDS.6 or Parageobacillus_toebii_MAG_03__testmultiplegenomes.RAST.CDS.1307 or Parageobacillus_toebii_MAG_03__testmultiplegenomes.RAST.CDS.1418) or Parageobacillus_toebii_MAG_03__testmultiplegenomes.RAST.CDS.2268 or Parageobacillus_toebii_MAG_03__testmultiplegenomes.RAST.CDS.669

8. Hydrolysis of L-methionyl-L-alanine
   H2O + L-methionyl-L-alanine <-> L-alanine + L-methionine  (cytosol)
   Genes: (Parageobacillus_toebii_MAG_03__testmultiplegenomes.RAST.CDS.1418 or Parageobacillus_toebii_MAG_03__testmultiplegenomes.RAST.CDS.6 or Parageobacillus_toebii_MAG_03__testmultiplegenomes.RAST.CDS.1307) or Parageobacillus_toebii_MAG_03__testmultiplegenomes.RAST.CDS.2268 or Parageobacillus_toebii_MAG_03__testmultiplegenomes.RAST.CDS.669

9. Hydrolysis of Glycyl-L-methionine
   Glycyl-L-methionine + H2O <-> Glycine + L-methionine  (cytosol)
   Genes: (Parageobacillus_toebii_MAG_03__testmultiplegenomes.RAST.CDS.1418 or Parageobacillus_toebii_MAG_03__testmultiplegenomes.RAST.CDS.6 or Parageobacillus_toebii_MAG_03__testmultiplegenomes.RAST.CDS.1307) or Parageobacillus_toebii_MAG_03__testmultiplegenomes.RAST.CDS.2268 or Parageobacillus_toebii_MAG_03__testmultiplegenomes.RAST.CDS.669

10. Hydrolysis of Glycyl-L-asparagine
   Glycyl-L-asparagine + H2O <-> L-asparagine + Glycine  (cytosol)
   Genes: (Parageobacillus_toebii_MAG_03__testmultiplegenomes.RAST.CDS.1418 or Parageobacillus_toebii_MAG_03__testmultiplegenomes.RAST.CDS.1307 or Parageobacillus_toebii_MAG_03__testmultiplegenomes.RAST.CDS.6) or Parageobacillus_toebii_MAG_03__testmultiplegenomes.RAST.CDS.2268 or Parageobacillus_toebii_MAG_03__testmultiplegenomes.RAST.CDS.669

11. Hydrolysis of Glycyl-L-aspartate
   Glycyl-L-aspartate + H2O <-> L-aspartate + Glycine  (cytosol)
   Genes: (Parageobacillus_toebii_MAG_03__testmultiplegenomes.RAST.CDS.6 or Parageobacillus_toebii_MAG_03__testmultiplegenomes.RAST.CDS.1307 or Parageobacillus_toebii_MAG_03__testmultiplegenomes.RAST.CDS.1418) or Parageobacillus_toebii_MAG_03__testmultiplegenomes.RAST.CDS.2268 or Parageobacillus_toebii_MAG_03__testmultiplegenomes.RAST.CDS.669

12. Hydrolysis of Glycyl-L-glutamine
   Glycyl-L-glutamine + H2O <-> L-glutamine + Glycine  (cytosol)
   Genes: (Parageobacillus_toebii_MAG_03__testmultiplegenomes.RAST.CDS.1418 or Parageobacillus_toebii_MAG_03__testmultiplegenomes.RAST.CDS.1307 or Parageobacillus_toebii_MAG_03__testmultiplegenomes.RAST.CDS.6) or Parageobacillus_toebii_MAG_03__testmultiplegenomes.RAST.CDS.2268 or Parageobacillus_toebii_MAG_03__testmultiplegenomes.RAST.CDS.669

13. Hydrolysis of Glycyl-L-glutamate
   Glycyl-L-glutamate + H2O <-> L-glutamate + Glycine  (cytosol)
   Genes: (Parageobacillus_toebii_MAG_03__testmultiplegenomes.RAST.CDS.1307 or Parageobacillus_toebii_MAG_03__testmultiplegenomes.RAST.CDS.6 or Parageobacillus_toebii_MAG_03__testmultiplegenomes.RAST.CDS.1418) or Parageobacillus_toebii_MAG_03__testmultiplegenomes.RAST.CDS.2268 or Parageobacillus_toebii_MAG_03__testmultiplegenomes.RAST.CDS.669

14. Hydrolysis of Glycylleucine, EC 3.4.11.2
   Glycylleucine + H2O <-> Glycine + L-leucine  (cytosol)
   Genes: (Parageobacillus_toebii_MAG_03__testmultiplegenomes.RAST.CDS.1418 or Parageobacillus_toebii_MAG_03__testmultiplegenomes.RAST.CDS.1307 or Parageobacillus_toebii_MAG_03__testmultiplegenomes.RAST.CDS.6) or Parageobacillus_toebii_MAG_03__testmultiplegenomes.RAST.CDS.2268 or Parageobacillus_toebii_MAG_03__testmultiplegenomes.RAST.CDS.669

15. Hydrolysis of Glycylphenylalanine, EC 3.4.11.2, 3.4.13
   Glycylphenylalanine + H2O <-> Glycine + L-phenylalanine  (cytosol)
   Genes: (Parageobacillus_toebii_MAG_03__testmultiplegenomes.RAST.CDS.6 or Parageobacillus_toebii_MAG_03__testmultiplegenomes.RAST.CDS.1307 or Parageobacillus_toebii_MAG_03__testmultiplegenomes.RAST.CDS.1418) or Parageobacillus_toebii_MAG_03__testmultiplegenomes.RAST.CDS.2268 or Parageobacillus_toebii_MAG_03__testmultiplegenomes.RAST.CDS.669

16. Hydrolysis of Prolylglycine, EC 3.4.13.18
   Glycylproline + H2O <-> Glycine + L-proline  (cytosol)
   Genes: (Parageobacillus_toebii_MAG_03__testmultiplegenomes.RAST.CDS.1307 or Parageobacillus_toebii_MAG_03__testmultiplegenomes.RAST.CDS.6 or Parageobacillus_toebii_MAG_03__testmultiplegenomes.RAST.CDS.1418) or Parageobacillus_toebii_MAG_03__testmultiplegenomes.RAST.CDS.2268 or Parageobacillus_toebii_MAG_03__testmultiplegenomes.RAST.CDS.669

17. Hydrolysis of Glycyl-L-tyrosine
   Glycyl-L-tyrosine + H2O <-> Glycine + L-tyrosine  (cytosol)
   Genes: (Parageobacillus_toebii_MAG_03__testmultiplegenomes.RAST.CDS.1307 or Parageobacillus_toebii_MAG_03__testmultiplegenomes.RAST.CDS.6 or Parageobacillus_toebii_MAG_03__testmultiplegenomes.RAST.CDS.1418) or Parageobacillus_toebii_MAG_03__testmultiplegenomes.RAST.CDS.2268 or Parageobacillus_toebii_MAG_03__testmultiplegenomes.RAST.CDS.669

18. Gly-Cys aminopeptidase
   Gly-Cys + H2O -> L-cysteine + Glycine  (cytosol)
   Genes: (Parageobacillus_toebii_MAG_03__testmultiplegenomes.RAST.CDS.6 or Parageobacillus_toebii_MAG_03__testmultiplegenomes.RAST.CDS.1307 or Parageobacillus_toebii_MAG_03__testmultiplegenomes.RAST.CDS.1418) or Parageobacillus_toebii_MAG_03__testmultiplegenomes.RAST.CDS.2268 or Parageobacillus_toebii_MAG_03__testmultiplegenomes.RAST.CDS.669

Genes: Parageobacillus_toebii_MAG_03__testmultiplegenomes.RAST.CDS.6, Parageobacillus_toebii_MAG_03__testmultiplegenomes.RAST.CDS.1307, Parageobacillus_toebii_MAG_03__testmultiplegenomes.RAST.CDS.1418, Parageobacillus_toebii_MAG_03__testmultiplegenomes.RAST.CDS.2268, Parageobacillus_toebii_MAG_03__testmultiplegenomes.RAST.CDS.669